One subsystem of AGORA2 Escherichia coli KTE135, a genome-scale metabolic model of Escherichia coli KTE135, version 2.01: 17 reactions and 32 genes.

1. 2-Hydroxybutyrate:NAD+ Oxidoreductase, EC 1.1.1.27
   2-Hydroxybutyrate + NAD+ <-> 2-Oxobutanoate + H+ + NADH  (cytosol)
   Genes: A1YM_RS16845
   Rhea 36374; KEGG R01000; MetaNetX MNXR94796

2. 2-Oxobutanoate formate lyase, EC 2.3.1.54
   2-Oxobutanoate + CoA -> Formate + Propanoyl-CoA  (cytosol)
   Genes: (A1YM_RS15115 or A1YM_RS09080 or A1YM_RS19205) or A1YM_RS19205
   MetaNetX MNXR3938

3. 2-Methylcitrate Synthase, EC 2.3.3.5
   H2O + Oxaloacetate + Propanoyl-CoA -> 2-methylcitrate(3-) + CoA + H+  (cytosol)
   Genes: (A1YM_RS11305 or WP_001285908.1) or A1YM_RS14805
   Rhea 23783; KEGG R00931; MetaNetX MNXR101417

4. 2-methylcitrate dehydratase, EC 4.2.1.79
   2-methylcitrate(3-) -> (Z)-but-2-ene-1,2,3-tricarboxylate + H2O  (cytosol)
   Genes: WP_001275861.1 or A1YM_RS11300
   MetaNetX MNXR33677

5. 2-methylisocitrate dehydratase, EC 4.2.1.99
   (Z)-but-2-ene-1,2,3-tricarboxylate + H2O -> (2S,3R)-3-hydroxybutane-1,2,3-tricarboxylate  (cytosol)

6. methylisocitrate lyase, EC 4.1.3.30
   (2S,3R)-3-hydroxybutane-1,2,3-tricarboxylate <-> Pyruvate + Succinate  (cytosol)
   Genes: A1YM_RS11310 or WP_000052205.1
   MetaNetX MNXR3442

7. Malonyl CoA pyruvate carboxytransferase
   Malonyl-CoA + Pyruvate <-> Acetyl-CoA + Oxaloacetate  (cytosol)
   Genes: A1YM_RS13630
   MetaNetX MNXR14578

8. S 2 Methyl 3 oxopropanoyl CoA pyruvate carboxyltransferase
   (S)-methylmalonyl-CoA(5-) + Pyruvate <-> Oxaloacetate + Propanoyl-CoA  (cytosol)
   Genes: A1YM_RS13630
   MetaNetX MNXR84576

9. Propanoyl-CoA:acetyl-CoA C-acyltransferase
   choloyl-CoA(4-) + Propanoyl-CoA <-> 3alpha,7alpha,12alpha-trihydroxy-24-oxo-5beta-cholestan-26-oyl-CoA(4-) + CoA  (cytosol)
   Genes: A1YM_RS11255 or WP_001335915.1

10. Phosphate acetyltransferase, EC 2.3.1.8
   phosphate + Propanoyl-CoA -> CoA + Propanoyl phosphate  (cytosol)
   Genes: WP_000086722.1 or A1YM_RS01655
   MetaNetX MNXR4501

11. Propionate kinase, EC 2.7.2.1
   ADP + Propanoyl phosphate <-> ATP + Propionate  (cytosol)
   Genes: (A1YM_RS01660 or WP_000095707.1 or A1YM_RS19200) or (A1YM_RS19200 or WP_001297162.1) or (WP_001297162.1 or A1YM_RS19200)
   MetaNetX MNXR4375

12. Acetate Coenzyme A Ligase (ADP-Forming), EC 6.2.1.13
   ATP + CoA + Propionate -> ADP + phosphate + Propanoyl-CoA  (cytosol)
   Genes: (WP_000010296.1 or A1YM_RS11295) and (WP_000078239.1 or A1YM_RS14510)
   MetaNetX MNXR95221

13. Acetyl Coenzyme A Synthase (Propionate), EC 6.2.1.17
   ATP + CoA + Propionate -> AMP + Propanoyl-CoA + Diphosphate  (cytosol)
   Genes: WP_000010296.1 or A1YM_RS11295
   MetaNetX MNXR95222

14. 3-Hydroxypropionate Dehydrogenase, EC 1.1.1.59
   3-hydroxypropionate + NAD+ <-> H+ + 3-oxopropanoate + NADH  (cytosol)
   Genes: A1YM_RS05710
   MetaNetX MNXR161

15. 3-Oxopropanoate:NADP+ oxidoreductase (decarboxylating, CoA-acetylating)
   CoA + 3-oxopropanoate + NADP+ <-> H+ + Malonyl-CoA + NADPH  (cytosol)
   Genes: WP_001289165.1 or A1YM_RS17720 or WP_000799956.1
   MetaNetX MNXR8994

16. Acetoacetyl Coenzyme A:Acetate Coa-Transferase, EC 6.2.1.16
   Acetoacetate + ATP + CoA -> Acetoacetyl-CoA + AMP + Diphosphate  (cytosol)
   Genes: (A1YM_RS04310 or WP_001295492.1) and unknown gene
   Rhea 16120; KEGG R01357; MetaNetX MNXR95136

17. Methylmalonyl-CoA mutase, EC 5.4.99.2
   Succinyl-CoA <-> (R)-methylmalonyl-CoA(5-)  (cytosol)
   Genes: A1YM_RS20250 or WP_000064233.1
   MetaNetX MNXR3604

Genes: A1YM_RS16845, A1YM_RS05710, A1YM_RS04310, WP_001295492.1, WP_000010296.1, A1YM_RS11295, WP_000078239.1, A1YM_RS14510, A1YM_RS13630, WP_001275861.1, A1YM_RS11300, A1YM_RS11310, WP_000052205.1, A1YM_RS11305, WP_001285908.1, A1YM_RS14805, A1YM_RS20250, WP_000064233.1, WP_001289165.1, A1YM_RS17720, WP_000799956.1, A1YM_RS15115, A1YM_RS09080, A1YM_RS19205, A1YM_RS01660, WP_000095707.1, A1YM_RS19200, WP_001297162.1, A1YM_RS11255, WP_001335915.1, WP_000086722.1, A1YM_RS01655

Subsystem: Propanoate metabolism